One subsystem of Path2Models BMID000000142452, a genome-scale metabolic model of Paenibacillus mucilaginosus K02: 3 reactions and 4 genes.
The model assigns no subsystems; reactions are grouped by the KEGG pathway of their KEGG reaction, so a group may be only a fragment of its pathway. Arrows are two-way because the pipeline did not curate directions.

reaction | equation | compartment | EC | gene rule | PMID
4-(2-Aminoethyl)-1,2-benzenediol:oxygen oxidoreductase(deaminating)(flavin-containing) | H2O + dopamine + dioxygen ⇌ 3,4-dihydroxyphenylacetaldehyde + NH4(+) + hydrogen peroxide | intracellular | 1.4.3.21, 1.4.3.4, 1.4.3.6, 1.4.9.2 | B2K_07800 or B2K_33315 | -
L-Tyrosine:oxygen oxidoreductase (deaminating) | H(+) + H2O + dioxygen + L-tyrosine zwitterion ⇌ H(+) + NH4(+) + 3-(4-hydroxyphenyl)pyruvate + hydrogen peroxide | intracellular | 1.4.3.2 | B2K_15410 or B2K_34970 | -
L-tyrosine:2-oxoglutarate aminotransferase | 2-oxoglutarate + L-tyrosine zwitterion ⇌ 3-(4-hydroxyphenyl)pyruvate + L-glutamate | intracellular | 2.6.1.1, 2.6.1.5, 2.6.1.57, 2.6.1.9 | B2K_15410 or B2K_34970 | -

Genes: B2K_07800, B2K_33315, B2K_15410, B2K_34970

Subsystem: Isoquinoline alkaloid biosynthesis